iCTH669 (maranasgroup/ctRBA): Biotin metabolism
Organism: an organism or community that the file does not name
10 reactions and 6 genes.
The model file names no subsystems; reactions are grouped by the subsystem or pathway that their identifiers have in BiGG, VMH, KEGG or MetaCyc, so a group may be only a fragment of its pathway.

1. Biotin acetyl CoA carboxylase ligase, EC 6.2.1.11, 6.3.4.9, 6.3.4.10, 6.3.4.11, 6.3.4.15
   ATP_c + biotin + H plus c => Biotinyl 5 AMP c + PPi_c  (cytosol)
   Genes: GenBank_biotin/acetyl__CoA__carboxylase_ligase_Clo1313_0172
   Rhea 31115, 31116, 31117, 31118; KEGG R01074; MetaNetX MNXR934

2. s-adenosyl-l-methionine+malonyl-[ACP] o-methyltransferase, EC 2.1.1.197
   S Adenosyl L methionine c + Malonyl acyl carrierprotein c <=> S Adenosyl homocysteine c + Malonyl-[acp] methyl ester  (cytosol)
   Genes: GenBank_biotin_biosynthesis_protein_BioC_Clo1313_2208
   KEGG R09543

3. malonyl-ACP-methyl-ester:malonyl-ACP c-acetyltransferase, EC 2.3.1.179
   Malonyl-[acp] methyl ester + Malonyl acyl carrierprotein c => CO2_c + 3-Ketoglutaryl-[acp] methyl ester + acyl carrier protein (ACP)  (cytosol)
   Genes: GenBank_3__oxoacyl__acyl__carrier__protein_synthase_2_Clo1313_1285
   KEGG R10115

4. 3-hydroxyglutaryl-acp-methyl-ester:NADP+ oxidoreductase, EC 1.1.1.100
   3-Ketoglutaryl-[acp] methyl ester + NADPH_c + H plus c <=> NADP_c + 3-hydroxyglutaryl-[acp] methyl ester  (cytosol)
   Genes: GenBank_3__oxoacyl__acyl__carrier__protein_reductase_Clo1313_1283
   KEGG R10116

5. 3-hydroxyglutaryl-acp methyl-ester hydro-lyase, EC 1.1.1.100
   3-hydroxyglutaryl-[acp] methyl ester <=> H2O_c + Enoylglutaryl-[acp] methyl ester  (cytosol)
   Genes: GenBank_3__oxoacyl__acyl__carrier__protein_reductase_Clo1313_1283
   KEGG R10117

6. glutaryl-acp-methyl-ester:NADP+ oxidoreductase, EC 1.3.1.10
   Enoylglutaryl-[acp] methyl ester + NADPH_c + 2 H plus c <=> NADP_c + Glutaryl-[acp] methyl ester  (cytosol)
   Genes: GenBank_short__chain_dehydrogenase/reductase_SDR_Clo1313_0720
   KEGG R10118

7. glutaryl-[acp]-methyl-ester:malonyl-[acyl-carrier protein] C-acyltransferase (decarboxylating), EC 2.3.1.179
   Glutaryl-[acp] methyl ester + Malonyl acyl carrierprotein c => CO2_c + 3-Ketopimeloyl-[acp] methyl ester + acyl carrier protein (ACP)  (cytosol)
   Genes: GenBank_3__oxoacyl__acyl__carrier__protein_synthase_2_Clo1313_1285
   KEGG R10119

8. 3-hydroxypimeloyl-[acp]-methyl-ester:NADP+ oxidoreductase, EC 1.1.1.100
   3-Ketopimeloyl-[acp] methyl ester + NADPH_c + H plus c <=> 3-Hydroxypimeloyl-[acp] methyl ester + NADP_c  (cytosol)
   Genes: GenBank_3__oxoacyl__acyl__carrier__protein_reductase_Clo1313_1283
   KEGG R10120

9. 3-hydroxypimeloyl-[acp]-methyl-ester hydro-lyase, EC 4.2.1.59
   3-Hydroxypimeloyl-[acp] methyl ester <=> Enoylpimeloyl-[acp] methyl ester + H2O_c  (cytosol)
   Genes: GenBank_beta__hydroxyacyl__acyl__carrier__protein_dehydratase_FabZ_Clo1313_0213
   KEGG R10121

10. pimelyl-[acyl-carrier protein]-methyl-ester:NADP+ oxidoreductase, EC 1.3.1.10
   Enoylpimeloyl-[acp] methyl ester + NADPH_c + 2 H plus c <=> Pimeloyl-[acyl-carrier protein] methyl ester + NADP_c  (cytosol)
   Genes: GenBank_short__chain_dehydrogenase/reductase_SDR_Clo1313_0720
   KEGG R10122

Genes: GenBank_biotin/acetyl__CoA__carboxylase_ligase_Clo1313_0172, GenBank_biotin_biosynthesis_protein_BioC_Clo1313_2208, GenBank_3__oxoacyl__acyl__carrier__protein_synthase_2_Clo1313_1285, GenBank_3__oxoacyl__acyl__carrier__protein_reductase_Clo1313_1283, GenBank_short__chain_dehydrogenase/reductase_SDR_Clo1313_0720, GenBank_beta__hydroxyacyl__acyl__carrier__protein_dehydratase_FabZ_Clo1313_0213